Lysine Biosynthesis DAP Pathway in Clostridium tetani E88
Subsystem of Clostridium tetani E88 SEED model (ModelSEED/ProjectNotebooks), a genome-scale metabolic model of Clostridium tetani E88. It holds 4 reactions and 4 genes.

1. 2,3,4,5-Tetrahydrodipicolinate:NADP+ oxidoreductase, EC 1.3.1.26
   NADP + tetrahydrodipicolinate <-> NADPH + H+ + Dihydrodipicolinate  (cytosol)
   Genes: peg.2058

2. meso-2,6-Diaminoheptanedioate carboxy-lyase, EC 4.1.1.20
   H+ + meso-2,6-Diaminopimelate -> CO2 + L-Lysine  (cytosol)
   Genes: peg.2206

3. meso-2,6-diaminoheptanedioate:NADP+ oxidoreductase (deaminating), EC 1.4.1.16
   H2O + NADP + meso-2,6-Diaminopimelate <-> NADPH + NH3 + H+ + L-2-Amino-6-oxopimelate  (cytosol)
   Genes: peg.2277

4. L-Aspartate-4-semialdehyde hydro-lyase (adding pyruvate and, EC 4.2.1.52
   Pyruvate + L-Aspartate4-semialdehyde -> 2 H2O + H+ + Dihydrodipicolinate  (cytosol)
   Genes: peg.2057

Genes: peg.2058, peg.2206, peg.2277, peg.2057